. (ModelSEED/MicrobiomeNotebooks): Terpenoid backbone biosynthesis
Organism: Alistipes shahii WAL 8301
12 reactions and 7 genes.
The model file names no subsystems; reactions are grouped by the subsystem or pathway that their identifiers have in BiGG, VMH, KEGG or MetaCyc, so a group may be only a fragment of its pathway.

1. dimethyallyl diphosphate:NADP+ oxidoreductase, EC 1.17.1.2
   NADPH + H+ + 1-Hydroxy-2-methyl-2-butenyl 4-diphosphate -> H2O + NADP + DMAPP  (cytosol)
   Genes: PBKEAC_08185

2. Isopentenyl-diphosphate delta3-delta2-isomerase, EC 5.3.3.2
   Isopentenyldiphosphate <-> DMAPP  (cytosol)
   Genes: PBKEAC_10605

3. Dimethylallyl-diphosphate:isopentenyl-diphosphate, EC 2.5.1.1
   Isopentenyldiphosphate + DMAPP -> Geranyldiphosphate + PPi + H+  (cytosol)

4. Geranyl-diphosphate:isopentenyl-diphosphate geranyltrans-transferase, EC 2.5.1.10
   Isopentenyldiphosphate + Geranyldiphosphate -> PPi + H+ + Farnesyldiphosphate  (cytosol)

5. trans,trans-Farnesyl-diphosphate:isopentenyl-diphosphate farnesyltranstransferase, EC 2.5.1.29
   Isopentenyldiphosphate + Farnesyldiphosphate -> PPi + H+ + Geranylgeranyl diphosphate  (cytosol)
   Genes: PBKEAC_08660

6. 1-Deoxy-D-xylulose-5-phosphate isomeroreductase, EC 1.1.1.267
   NADP + 2-C-methyl-D-erythritol4-phosphate <-> NADPH + H+ + 1-deoxy-D-xylulose5-phosphate  (cytosol)
   Genes: PBKEAC_13720

7. 1-hydroxy-2-methyl-2-(E)-butenyl 4-diphosphate reductase (dmpp), EC 1.17.1.2
   NADH + H+ + 1-Hydroxy-2-methyl-2-butenyl 4-diphosphate -> H2O + NAD + DMAPP  (cytosol)
   Genes: PBKEAC_08185 or PBKEAC_08185

8. isopentenyl-diphosphate:NAD+ oxidoreductase, EC 1.17.1.2
   NADH + H+ + 1-Hydroxy-2-methyl-2-butenyl 4-diphosphate -> H2O + NAD + Isopentenyldiphosphate  (cytosol)
   Genes: PBKEAC_08185

9. CTP: 2-C-Methyl-D-erythritol 4-phosphate cytidylyltransferase, EC 2.7.7.60
   CTP + 2-C-methyl-D-erythritol4-phosphate -> PPi + 4--cytidine5-diphospho-2-C-methyl-D-erythritol  (cytosol)
   Genes: PBKEAC_02975

10. ATP:4-(Cytidine 5'-diphospho)-2-C-methyl-D-erythritol 2-phosphotransferase, EC 2.7.1.148
   ATP + 4--cytidine5-diphospho-2-C-methyl-D-erythritol -> ADP + H+ + 2-phospho-4--cytidine5-diphospho-2-C-methyl-D-erythritol  (cytosol)
   Genes: PBKEAC_02875

11. 2-Phospho-4-(cytidine 5'-diphospho)-2-C-methyl-D-erythritol CMP-lyase (cyclizing), EC 4.6.1.12
   2-phospho-4--cytidine5-diphospho-2-C-methyl-D-erythritol <-> CMP + 2-C-methyl-D-erythritol2-4-cyclodiphosphate  (cytosol)
   Genes: PBKEAC_00205

12. isopentenyl-diphosphate:NAD(P)+ oxidoreductase, EC 1.17.1.2
   NADPH + H+ + 1-Hydroxy-2-methyl-2-butenyl 4-diphosphate -> H2O + NADP + Isopentenyldiphosphate  (cytosol)
   Genes: PBKEAC_08185 or PBKEAC_08185